Path2Models BMID000000142589: Sulfur metabolism
Organism: Streptococcus dysgalactiae subsp. equisimilis AC-2713
2 reactions and 2 genes.
The model assigns no subsystems; reactions are grouped by the KEGG pathway of their KEGG reaction, so a group may be only a fragment of its pathway. Arrows are two-way because the pipeline did not curate directions.

reaction | equation | compartment | EC | gene rule | PMID
MNXR30965_i: O3-acetyl-L-serine:hydrogen-sulfide 2-amino-2-carboxyethyltransferase | acetate + L-cysteine zwitterion <-> O-acetyl-L-serine zwitterion + hydrogen sulfide | intracellular | 2.5.1.47, 2.5.1.49, 2.5.1.65, 4.2.99.8 | SDSE_1780 | -
MNXR4808_i: acetyl-CoA:L-serine O-acetyltransferase | CoA + O-acetyl-L-serine zwitterion <-> acetyl-CoA(4-) + L-serine | intracellular | 2.3.1.30 | SDSE_0272 | -